Gut microbiome atlas model msp_1054: Glycine, serine and threonine metabolism
Organism: [Clostridium] sp. CAG:780 (metagenomic species pangenome msp_1054)
6 reactions.
The model file names no subsystems; reactions are grouped by the subsystem or pathway that their identifiers have in BiGG, VMH, KEGG or MetaCyc, so a group may be only a fragment of its pathway.

1. L-serine ammonia-lyase, EC 4.2.1.13, 4.3.1.15, 4.3.1.17, 4.3.1.19
   L-Serine => NH3 + Pyruvate  (cytosol)

2. Glycine:2-oxoglutarate aminotransferase, EC 2.6.1.4
   2-Oxoglutarate + Glycine <=> L-Glutamate + Glyoxalate  (cytosol)

3. ATP:L-aspartate 4-phosphotransferase, EC 2.7.2.4
   ATP + L-Aspartate + H+ <=> ADP + 4-Phospho-L-aspartate  (cytosol)

4. L-Aspartate-4-semialdehyde:NADP+ oxidoreductase (phosphorylating), EC 1.2.1.11
   NADP + Phosphate + L-Aspartate4-semialdehyde <=> NADPH + 4-Phospho-L-aspartate  (cytosol)

5. L-Cystathionine Lysteine-lyase (deaminating), EC 4.4.1.1
   H2O + Cystathionine <=> NH3 + L-Cysteine + 2-Oxobutyrate  (cytosol)

6. ATP:L-homoserine O-phosphotransferase, EC 2.7.1.39
   ATP + L-Homoserine => ADP + O-Phospho-L-homoserine  (cytosol)